Reactions with no subsystem in Azospira oryzae (strain ATCC BAA-33 / DSM 13638 / PS) (part 1 of 5)
Subsystem of Path2Models BMID000000140236, a genome-scale metabolic model of Azospira oryzae (strain ATCC BAA-33 / DSM 13638 / PS). It holds 660 reactions and 449 genes.

- H2O + cystathionine ⇌ homocysteine zwitterion + NH4(+) + pyruvate in the intracellular. Cystathionine L-homocysteine-lyase (deaminating) (EC 4.4.1.8), encoded by Dsui_3257.
- 2 H(+) + H2O + dioxygen + 4-Imidazolone-5-propanoate ⇌ NH4(+) + formate + 4-oxoglutaramate in the intracellular. MNXR63351_i, no gene assigned.
- H(+) + formate ⇌ CO(2) + H2 in the intracellular. R09094, encoded by Dsui_3280 or Dsui_3281 or Dsui_3282 or MetaCyc_GHAS_1817_MONOMER.
- CoA + pyruvate + NAD(+) ⇌ NADH(2-) + CO(2) + acetyl-CoA(4-) in the intracellular. pyruvate:NAD+ 2-oxidoreductase (CoA-acetylating) (EC 1.2.1.-, 1.2.1.51, 1.2.4.1, 1.8.1.4, 2.3.1.12), encoded by Dsui_1576 or Dsui_1577 or Dsui_1578 or Dsui_2219 or MetaCyc_GHAS_1578_MONOMER.
- acetyl-CoA(4-) + Carboxybiotin-carboxyl-carrier protein ⇌ malonyl-CoA(5-) + Holo-[carboxylase] in the intracellular. Acetyl-CoA:carbon-dioxide ligase (ADP-forming) (EC 6.4.1.2), encoded by Dsui_0388 or Dsui_0389 or Dsui_3166 or Dsui_3190.
- ATP + bicarbonate + Holo-[carboxylase] ⇌ Carboxybiotin-carboxyl-carrier protein + ADP + phosphate in the intracellular. biotin-carboxyl-carrier-protein:carbon-dioxide ligase (ADP-forming) (EC 6.3.4.14), encoded by Dsui_0389 or Dsui_0388 or Dsui_3166 or Dsui_3190.
- H(+) + acetyl-CoA(4-) + malonyl-CoA ⇌ CoA + CO(2) + acetoacetyl-CoA in the intracellular. MNXR62395_i (EC 2.3.1.194), encoded by MetaCyc_GHAS_2297_MONOMER.
- diphosphate(3-) + AMP + acetoacetyl-CoA ⇌ CoA + acetoacetate + ATP in the intracellular. MNXR61848_i (EC 6.2.1.16), encoded by MetaCyc_GHAS_2297_MONOMER.
- acetoacetate + succinyl-CoA ⇌ succinate(2-) + acetoacetyl-CoA in the intracellular. MNXR64155_i (EC 2.8.3.5), encoded by MetaCyc_GHAS_2117_MONOMER or MetaCyc_GHAS_2118_MONOMER.
- acetoacetate + butanoyl-CoA ⇌ butyrate + acetoacetyl-CoA in the intracellular. MNXR61623_i (EC 2.8.3.9), no gene assigned.
- H(+) + NADH(2-) + acetoacetyl-CoA ⇌ (S)-3-hydroxybutanoyl-CoA(4-) + NAD(+) in the intracellular. MNXR62429_i (EC 1.1.1.35), encoded by MetaCyc_GHAS_318_MONOMER or MetaCyc_GHAS_323_MONOMER or MetaCyc_GHAS_2330_MONOMER or MetaCyc_GHAS_3435_MONOMER or MetaCyc_GHAS_3437_MONOMER.
- H2O + prop-2-ynal + NAD(+) ⇌ 2 H(+) + NADH(2-) + propynoate in the intracellular. 2-Propyn-1-al:NAD+ oxidoreductase (EC 1.2.1.3), encoded by Dsui_1464.
- H(+) + NADH(2-) ⇌ NAD(+) + H2 in the intracellular. Hydrogen:NAD+ oxidoreductase (EC 1.12.1.2, 1.8.1.15), encoded by Dsui_3029 or Dsui_3030 or MetaCyc_GHAS_3011_MONOMER.
- 2 H(+) + H2 + a menaquinone ⇌ 2 H(+) + a menaquinol in the intracellular. MNXR63898_i (EC 1.12.99.6), encoded by MetaCyc_GHAS_3011_MONOMER.
- protoporphyrinogen(2-) + 3 a menaquinone ⇌ 3 a menaquinol + Protoporphyrin in the intracellular. MNXR63934_i (EC 1.3.5.3), no gene assigned.
- succinate(2-) + a menaquinone ⇌ a menaquinol + fumarate(2-) in the intracellular. MNXR52112_i (EC 1.3.5.4), encoded by MetaCyc_GHAS_2213_MONOMER.
- H2O + dinitrogen oxide + a menaquinone ⇌ 2 nitric oxide + a menaquinol in the intracellular. MNXR62553_i (EC 1.7.5.2), encoded by MetaCyc_GHAS_3109_MONOMER.
- 2 H(+) + nitrite + H2O + a menaquinone ⇌ 2 H(+) + nitrate + a menaquinol in the intracellular. MNXR52426_i (EC 1.7.5.1), encoded by MetaCyc_GHAS_511_MONOMER.
- a menaquinol + oxaloacetate ⇌ a menaquinone + (S)-malate in the intracellular. MNXR52452_i (EC 1.1.5.4), no gene assigned.
- a quinone + (S)-malate ⇌ a quinol + oxaloacetate in the intracellular. MNXR37177_i (EC 1.1.5.4), encoded by MetaCyc_GHAS_2209_MONOMER.
- citrate ⇌ acetate + oxaloacetate in the intracellular. citrate oxaloacetate-lyase (forming acetate from the pro-S carboxymethyl group of citrate) (EC 4.1.3.6), encoded by Dsui_2208 or Dsui_2216 or MetaCyc_GHAS_2208_MONOMER.
- H(+) + thioredoxin + trioxidosulfanidosulfate(1-) + O-acetyl-L-serine zwitterion ⇌ thioredoxin disulfide + acetate + L-cysteine zwitterion + HSO(3)(-) in the intracellular. O3-acetyl-L-serine:thiosulfate 2-amino-2-carboxyethyltransferase (reducing, L-cysteine-forming) (EC 2.5.1.47, 2.5.1.49, 4.2.99.8), encoded by Dsui_1954 or Dsui_2521 or Dsui_3208 or Dsui_2039 or Dsui_2241 or Dsui_3018.
- H(+) + S-adenosyl-L-homocysteine + acetate + precorrin-6A ⇌ precorrin-5(8-) + S-adenosyl-L-methionine + H2O in the intracellular. MNXR32316_i (EC 2.1.1.152), no gene assigned.
- H(+) + precorrin-3A(7-) + S-adenosyl-L-homocysteine ⇌ S-adenosyl-L-methionine + precorrin-2(7-) in the intracellular. MNXR4115_i (EC 2.1.1.130), encoded by MetaCyc_GHAS_2963_MONOMER.
- S-adenosyl-L-homocysteine + precorrin-2(7-) ⇌ S-adenosyl-L-methionine + precorrin-1(8-) in the intracellular. MNXR6043_i (EC 2.1.1.107), no gene assigned.
- H(+) + S-adenosyl-L-homocysteine + precorrin-1(8-) ⇌ S-adenosyl-L-methionine + uroporphyrinogen III(8-) in the intracellular. S-adenosyl-L-methionine:uroporphyrinogen-III C-methyltransferase (EC 2.1.1.107), no gene assigned.
- H(+) + 5-methoxy-2-methyl-3-octaprenylhydroquinone + S-adenosyl-L-homocysteine ⇌ S-adenosyl-L-methionine + 6-methoxy-2-octaprenylhydroquinone in the intracellular. MNXR36762_i (EC 2.1.1.201), encoded by MetaCyc_GHAS_861_MONOMER.
- H2O + NADP(+) + 6-methoxy-2-octaprenylhydroquinone ⇌ H(+) + 2-methoxy-6-(all-trans-octaprenyl)phenol + dioxygen + NADPH in the intracellular. MNXR36761_i (EC 1.14.13.-), encoded by MetaCyc_GHAS_1592_MONOMER.
- acyl-[acyl-carrier protein] + 2 a reduced flavodoxin + 3 dioxygen ⇌ a pimelyl-[acp] + an n-alkanal + 2 an oxidized flavodoxin + 3 H2O + H(+) in the intracellular. RXN-13834, no gene assigned.
- H(+) + a pimelyl-[acp] + methanol ⇌ a pimelyl-[acp] methyl ester + H2O in the intracellular. MNXR21513_i (EC 3.1.1.85), no gene assigned.
- H(+) + an enoylpimelyl-[acp] methyl ester + NADPH ⇌ a pimelyl-[acp] methyl ester + NADP(+) in the intracellular. MNXR21512_i (EC 1.3.1.10), no gene assigned.
- H(+) + cobalt-precorrin-6A + NADPH ⇌ cobalt-precorrin-6B + NADP(+) in the intracellular. MNXR1262_i, no gene assigned.
- H(+) + S-adenosyl-L-homocysteine + cobalt-precorrin-7 ⇌ S-adenosyl-L-methionine + cobalt-precorrin-6B in the intracellular. MNXR17541_i (EC 2.1.1.-), no gene assigned.
- H(+) + S-adenosyl-L-homocysteine + ubiquinol-8 ⇌ S-adenosyl-L-methionine + 3-demethylubiquinol-8 in the intracellular. MNXR1632_i (EC 2.1.1.64), encoded by MetaCyc_GHAS_1934_MONOMER.
- H2O + 3-demethylubiquinol-8 + an oxidized electron acceptor ⇌ 5-methoxy-2-methyl-3-octaprenylhydroquinone + AH2 + dioxygen in the intracellular. MNXR62055_i (EC 1.14.-.-), encoded by MetaCyc_GHAS_1092_MONOMER.
- AH2 + fumarate(2-) ⇌ succinate(2-) + an oxidized electron acceptor in the intracellular. succinate:acceptor oxidoreductase (EC 1.3.99.1), encoded by Dsui_2211 or Dsui_2212 or Dsui_2213 or Dsui_2214 or MetaCyc_GHAS_2214_MONOMER.
- 2 H2O + an oxidized electron acceptor ⇌ hydrogen peroxide + AH2 in the intracellular. donor:hydrogen-peroxide oxidoreductase (EC 1.11.1.16, 1.11.1.21, 1.11.1.7), encoded by MetaCyc_GHAS_2233_MONOMER.
- 2 H(+) + 3 AH2 + heme b + 3 dioxygen ⇌ Fe(2+) + 3 H2O + biliverdin(2-) + carbon monoxide + 3 an oxidized electron acceptor in the intracellular. MNXR61977_i (EC 1.14.99.3), encoded by MetaCyc_GHAS_878_MONOMER or MetaCyc_GHAS_3113_MONOMER.
- 3 H(+) + 5'-deoxyadenosine + formate + L-methionine zwitterion + 4-amino-2-methyl-5-phosphonatomethylpyrimidine(2-) + carbon monoxide ⇌ S-adenosyl-L-methionine + 5-amino-1-(5-phosphonato-D-ribosyl)imidazol-3-ium in the intracellular. MNXR57577_i (EC 4.1.99.17), encoded by MetaCyc_GHAS_422_MONOMER.
- 2 5'-deoxyadenosine + 2 L-methionine zwitterion + a [lipoyl-carrier protein] N6-lipoyl-L-lysine ⇌ 2 S-adenosyl-L-methionine + a [lipoyl-carrier protein] N6-octanoyl-L-lysine + 2 hydrogen sulfide in the intracellular. MNXR63990_i (EC 2.8.1.8), encoded by MetaCyc_GHAS_903_MONOMER.
- an octanoyl-[acp] + lipoylprotein ⇌ a [lipoyl-carrier protein] N6-octanoyl-L-lysine + holo-[acyl-carrier protein] in the intracellular. MNXR63989_i (EC 2.3.1.181), encoded by MetaCyc_GHAS_902_MONOMER.
- ATP + octanoate + lipoylprotein ⇌ diphosphate(3-) + AMP + a [lipoyl-carrier protein] N6-octanoyl-L-lysine in the intracellular. MNXR63877_i, no gene assigned.
- H(+) + diphosphate(3-) + 3-decaprenyl-4-hydroxybenzoate ⇌ 4-hydroxybenzoate + all-trans-decaprenyl diphosphate in the intracellular. MNXR56197_i (EC 2.5.1.39), encoded by MetaCyc_GHAS_3445_MONOMER.
- 4-hydroxybenzoate + a polyisoprenyl diphosphate ⇌ diphosphate(3-) + a 4-hydroxy-3-polyprenylbenzoate in the intracellular. MNXR21421_i (EC 2.5.1.39), encoded by MetaCyc_GHAS_3445_MONOMER.
- H2O + ribonucleoside triphosphate ⇌ H(+) + diphosphate(3-) + a nucleoside monophosphate in the intracellular. MNXR36946_i (EC 3.6.1.19), encoded by MetaCyc_GHAS_492_MONOMER or MetaCyc_GHAS_1312_MONOMER or MetaCyc_GHAS_3240_MONOMER.
- RNase R degradation substrate RNA: + H2O ⇌ a nucleoside monophosphate + a diribonucleotide: in the intracellular. RXN0-7023, encoded by MetaCyc_GHAS_3127_MONOMER.
- H2O + oligonucleotide ⇌ a nucleoside monophosphate in the intracellular. MNXR61639_i (EC 3.1.13.3), encoded by MetaCyc_GHAS_3221_MONOMER.
- H2O + a RNA-DNA hybrid ⇌ DNA + a nucleoside monophosphate in the intracellular. MNXR61655_i (EC 3.1.26.4), encoded by MetaCyc_GHAS_594_MONOMER or MetaCyc_GHAS_2679_MONOMER.
- DNA ⇌ DNA + a nucleoside monophosphate in the intracellular. MNXR36846_i (EC 3.1.11.2), encoded by MetaCyc_GHAS_44_MONOMER or MetaCyc_GHAS_872_MONOMER.
- a tRNA precursor with a 5' extension and a short 3' extension ⇌ a tRNA precursor with a 5' extension + a nucleoside monophosphate in the intracellular. MNXR38001_i (EC 3.1.13.5), no gene assigned.
- a tRNA precursor with a 5' extension ⇌ a single-stranded RNA + an uncharged tRNA in the intracellular. MNXR24308_i (EC 3.1.26.5), no gene assigned.
- RNase III mRNA processing substrate ⇌ RNase III processing product mRNA + 2 a single-stranded RNA in the intracellular. MNXR19663_i (EC 3.1.26.3), encoded by MetaCyc_GHAS_2459_MONOMER.
- a tRNA precursor with a 5' extension and a short 3' extension ⇌ a single-stranded RNA + a tRNA precursor with a short 3' extension in the intracellular. MNXR19665_i (EC 3.1.26.5), encoded by MetaCyc_GHAS_834_MONOMER.
- a tRNA precursor with a short 3' extension ⇌ an uncharged tRNA + a nucleoside monophosphate in the intracellular. MNXR38002_i (EC 3.1.13.5), no gene assigned.
- ribonucleoside diphosphate + an uncharged tRNA ⇌ a tRNA precursor with a short 3' extension + phosphate in the intracellular. MNXR38000_i (EC 2.7.7.56), encoded by MetaCyc_GHAS_494_MONOMER or MetaCyc_GHAS_686_MONOMER.
- a tRNA precursor with a 5' extension and a long 3' trailer ⇌ a tRNA precursor with a 5' extension + a nucleoside monophosphate in the intracellular. MNXR37944_i (EC 3.1.13.1), encoded by MetaCyc_GHAS_3127_MONOMER.
- ribonucleoside diphosphate + a tRNA precursor with a 5' extension ⇌ a tRNA precursor with a 5' extension and a short 3' extension + phosphate in the intracellular. MNXR37999_i (EC 2.7.7.56), encoded by MetaCyc_GHAS_494_MONOMER or MetaCyc_GHAS_686_MONOMER.
- a polycistronic tRNA precursor ⇌ a tRNA precursor with a 5' extension and a short 3' extension + a polycistronic tRNA precursor in the intracellular. MNXR24313_i (EC 3.1.26.12), encoded by MetaCyc_GHAS_2435_MONOMER.
- a tRNA precursor with a 5' extension and a long 3' trailer ⇌ a tRNA precursor with a 5' extension and a short 3' extension + a nucleoside monophosphate in the intracellular. MNXR37998_i (EC 3.1.13.1), encoded by MetaCyc_GHAS_2717_MONOMER.
- H2O + single-stranded DNA ⇌ a single-stranded oligodeoxyribonucleotide + a nucleoside monophosphate in the intracellular. MNXR61637_i (EC 3.1.11.6), encoded by MetaCyc_GHAS_3267_MONOMER or MetaCyc_GHAS_3508_MONOMER.
- a polycistronic tRNA precursor ⇌ a polycistronic tRNA precursor + a tRNA precursor with a 5' extension and a long 3' trailer in the intracellular. MNXR24306_i (EC 3.1.26.12), encoded by MetaCyc_GHAS_2435_MONOMER.
- DNA + an alkylated nucleobase ⇌ an alkylated DNA + H2O in the intracellular. MNXR61738_i (EC 3.2.2.21), encoded by MetaCyc_GHAS_3098_MONOMER.
- 2'-deoxyribonucleoside triphosphate + DNA ⇌ diphosphate(3-) + DNA in the intracellular. Deoxynucleoside triphosphate:DNA deoxynucleotidyltransferase (EC 2.7.7.31, 2.7.7.49, 2.7.7.7), encoded by MetaCyc_GHAS_459_MONOMER or MetaCyc_GHAS_830_MONOMER or MetaCyc_GHAS_1222_MONOMER or MetaCyc_GHAS_1257_MONOMER or MetaCyc_GHAS_2265_MONOMER or MetaCyc_GHAS_2480_MONOMER or MetaCyc_GHAS_3537_MONOMER.
- Dimethylallyl diphosphate + polynucleotide ⇌ diphosphate(3-) + a tRNA containing N6-dimethylallyladenosine in the intracellular. MNXR63935_i (EC 2.5.1.75), encoded by MetaCyc_GHAS_1552_MONOMER.
- 2 H(+) + 2-Methyl-4-amino-5-hydroxymethylpyrimidine diphosphate + 2-(2-carboxy-4-methylthiazol-5-yl)ethyl phosphate ⇌ diphosphate(3-) + CO(2) + thiamine(1+) monophosphate(2-) in the intracellular. MNXR62640_i (EC 2.5.1.3), encoded by MetaCyc_GHAS_663_MONOMER.
- CoA + 2-oxoglutarate + NAD(+) ⇌ NADH(2-) + CO(2) + succinyl-CoA(5-) in the intracellular. 2-Oxoglutarate dehydrogenase complex (EC 1.2.1.52, 1.2.4.2, 1.8.1.4, 2.3.1.61), encoded by Dsui_1576 or Dsui_2217 or Dsui_2218 or Dsui_2219.
- 2 H(+) + 2-oxoglutarate + Enzyme N6-(lipoyl)lysine ⇌ CO(2) + [Dihydrolipoyllysine-residue succinyltransferase] S-succinyldihydrolipoyllysine in the intracellular. 2-oxoglutarate:[dihydrolipoyllysine-residue succinyltransferase]-lipoyllysine 2-oxidoreductase (decarboxylating, acceptor-succinylating) (EC 1.2.4.2), encoded by Dsui_1576 or Dsui_2217 or Dsui_2218 or Dsui_2219.
- NAD(+) + (2R,3S)-3-isopropylmalate(2-) ⇌ NADH(2-) + CO(2) + 4-methyl-2-oxopentanoate in the intracellular. RXN-13158.c (EC 1.1.1.85), encoded by Dsui_3198 or MetaCyc_GHAS_3197_MONOMER.
- a 3-oxo-pimelyl-[acp] methyl ester + CO(2) + holo-[acyl-carrier protein] ⇌ a glutaryl-[acp] methyl ester + a malonyl-[acp] in the intracellular. MNXR37413_i (EC 2.3.1.41), no gene assigned.
- H(+) + an enoylglutaryl-[acp] methyl ester + NADPH ⇌ a glutaryl-[acp] methyl ester + NADP(+) in the intracellular. MNXR21508_i (EC 1.3.1.10), no gene assigned.
- H(+) + (S)-2-hydroxy-2-ethyl-3-oxobutanoate + NADPH ⇌ (2R,3R)-2,3-dihydroxy-3-methylpentanoate + NADP(+) in the intracellular. MNXR3146_i (EC 1.1.1.86), encoded by MetaCyc_GHAS_3527_MONOMER.
- H(+) + NADPH + a 3-oxoacyl-[acp] ⇌ NADP(+) + a (3R)-3-hydroxyacyl-[acyl-carrier protein] in the intracellular. MNXR19616_i (EC 1.1.1.100), encoded by MetaCyc_GHAS_2447_MONOMER.
- H2O + a trans-2-enoyl-[acyl-carrier protein] ⇌ a (3R)-3-hydroxyacyl-[acyl-carrier protein] in the intracellular. MNXR19611_i (EC 4.2.1.59), encoded by MetaCyc_GHAS_2682_MONOMER.
- H(+) + aldehyde + NADPH ⇌ NADP(+) + a primary alcohol in the intracellular. primary_alcohol:NADP+ oxidoreductase (EC 1.1.1.2, 1.1.1.71), encoded by MetaCyc_GHAS_2116_MONOMER.
- H2O + NAD(+) + a primary alcohol ⇌ H(+) + NADH(2-) + alkyl hydroperoxide in the intracellular. MNXR62107_i (EC 1.8.1.-), encoded by MetaCyc_GHAS_116_MONOMER or MetaCyc_GHAS_1902_MONOMER or MetaCyc_GHAS_2082_MONOMER.
- thioredoxin + alkyl hydroperoxide ⇌ thioredoxin disulfide + H2O + a primary alcohol in the intracellular. MNXR63926_i (EC 1.11.1.15), encoded by MetaCyc_GHAS_826_MONOMER or MetaCyc_GHAS_1253_MONOMER or MetaCyc_GHAS_1567_MONOMER or MetaCyc_GHAS_1901_MONOMER or MetaCyc_GHAS_1997_MONOMER or MetaCyc_GHAS_2872_MONOMER or MetaCyc_GHAS_3298_MONOMER.
- H2O + glycerol 1-phosphodiester ⇌ H(+) + sn-glycerol 3-phosphate(2-) + a primary alcohol in the intracellular. Glycerophosphodiester glycerophosphohydrolase (EC 3.1.4.46), encoded by MetaCyc_GHAS_3365_MONOMER.
- [protein]-disulfide + H2O + a primary alcohol ⇌ alkyl hydroperoxide + 2 peptidyl-cysteine in the intracellular. MNXR61450_i (EC 1.11.1.15), encoded by MetaCyc_GHAS_826_MONOMER or MetaCyc_GHAS_1253_MONOMER or MetaCyc_GHAS_1567_MONOMER or MetaCyc_GHAS_1901_MONOMER or MetaCyc_GHAS_1997_MONOMER or MetaCyc_GHAS_2872_MONOMER or MetaCyc_GHAS_3298_MONOMER.
- a DNA containing 6-O-methylguanine + peptidyl-cysteine ⇌ DNA (without 6-O-methylguanine) + a protein-S-methyl-L-cysteine in the intracellular. MNXR61487_i (EC 2.1.1.63), encoded by MetaCyc_GHAS_1218_MONOMER or MetaCyc_GHAS_3096_MONOMER.
- a primary alcohol + an oxidized azurin ⇌ aldehyde + a reduced azurin in the intracellular. alcohol:azurin oxidoreductase (EC 1.1.9.1), encoded by MetaCyc_GHAS_2116_MONOMER.
- 2 an oxidized cytochrome cL + a primary alcohol ⇌ 2 a reduced cytochrome cL + aldehyde in the intracellular. MNXR37386_i (EC 1.1.2.7), encoded by MetaCyc_GHAS_2116_MONOMER.
- a primary alcohol + 2 an oxidized cytochrome c550 ⇌ aldehyde + 2 a reduced cytochrome c550 in the intracellular. MNXR37387_i (EC 1.1.2.8), encoded by MetaCyc_GHAS_2116_MONOMER.
- Ubiquinone-8 + sn-glycerol 3-phosphate(2-) ⇌ ubiquinol-8 + glycerone phosphate in the intracellular. MNXR55516_i (EC 1.1.5.3, 1.1.99.5), encoded by MetaCyc_GHAS_1277_MONOMER.
- fluoroacetaldehyde + glycerone phosphate ⇌ 5-fluoro-5-deoxy-d-ribulose-1-phosphate in the intracellular. MNXR21689_i, no gene assigned.
- 5-fluoro-5-deoxy-D-ribose-1-phosphate ⇌ 5-fluoro-5-deoxy-d-ribulose-1-phosphate in the intracellular. MNXR21688_i (EC 5.3.1.-), encoded by MetaCyc_GHAS_3378_MONOMER.
- glycerone phosphate + an electron-transfer-related quinol ⇌ an electron-transfer-related quinone + sn-glycerol 3-phosphate(2-) in the intracellular. MNXR49865_i (EC 1.1.5.3), encoded by MetaCyc_GHAS_1277_MONOMER.
- pyruvate + an electron-transfer-related quinol ⇌ an electron-transfer-related quinone + (R)-lactate in the intracellular. MNXR49244_i (EC 1.1.5.-), no gene assigned.
- 1-acyl-sn-glycerol 3-phosphate + phosphate ⇌ acyl monophosphate + sn-glycerol 3-phosphate(2-) in the intracellular. MNXR37894_i (EC 2.3.1.-), encoded by MetaCyc_GHAS_1214_MONOMER.
- H(+) + fatty acid anion + phosphate ⇌ acyl monophosphate + H2O in the intracellular. Acyl phosphate phosphohydrolase (EC 3.6.1.7), encoded by MetaCyc_GHAS_1251_MONOMER.
- phosphate + acyl-[acyl-carrier protein] ⇌ acyl monophosphate + holo-[acyl-carrier protein] in the intracellular. MNXR63780_i, no gene assigned.
- CO(2) + a 3-oxo-palmitoyl-[acp] + holo-[acyl-carrier protein] ⇌ a myristoyl-[acp] + a malonyl-[acp] in the intracellular. MNXR37885_i (EC 2.3.1.41), no gene assigned.
- H(+) + NADH(2-) + a trans tetradec-2-enoyl-[acp] ⇌ a myristoyl-[acp] + NAD(+) in the intracellular. MNXR23953_i (EC 1.3.1.9), no gene assigned.
- (KDO)2-(palmitoleoyl-myristoyl)-lipid A + holo-[acyl-carrier protein] ⇌ a myristoyl-[acp] + (KDO)2-(palmitoleoyl)-lipid IVA in the intracellular. MNXR37202_i (EC 2.3.1.-), encoded by MetaCyc_GHAS_646_MONOMER or MetaCyc_GHAS_647_MONOMER.
- holo-[acyl-carrier protein] + Kdo2-lipid A(6-) ⇌ (KDO)2-(lauroyl)-lipid IVA + a myristoyl-[acp] in the intracellular. MNXR37201_i (EC 2.3.1.-), encoded by MetaCyc_GHAS_646_MONOMER or MetaCyc_GHAS_647_MONOMER.
- 3 H(+) + 2 NADH(2-) + L-histidine zwitterion ⇌ L-histidinol(1+) + H2O + 2 NAD(+) in the intracellular. L-Histidinol:NAD+ oxidoreductase (EC 1.1.1.23), encoded by Dsui_1411 or MetaCyc_GHAS_1411_MONOMER.
- H(+) + 2 Fe(2+) + NAD(+) ⇌ NADH(2-) + 2 Fe(3+) in the intracellular. Fe2+:NAD+ oxidoreductase (EC 1.16.1.2, 1.16.1.7), encoded by MetaCyc_GHAS_781_MONOMER.
- H(+) + Fe(2+) + hydrogen peroxide ⇌ Fe(3+) + H2O + hydroxyl in the intracellular. MNXR62621_i, no gene assigned.
- H(+) + 8-oxo-dGTP ⇌ dGTP(3-) + hydroxyl in the intracellular. MNXR62372_i, no gene assigned.
- H(+) + 8-oxo-GTP ⇌ GTP + hydroxyl in the intracellular. MNXR62371_i, no gene assigned.
- H2O + dGTP(3-) + an oxidized flavodoxin ⇌ a reduced flavodoxin + GTP in the intracellular. MNXR24366_i, no gene assigned.
- H2O + dCTP(3-) + an oxidized flavodoxin ⇌ a reduced flavodoxin + CTP(3-) in the intracellular. MNXR24363_i, no gene assigned.
- H2O + an oxidized flavodoxin + dUTP(3-) ⇌ UTP (3-) + a reduced flavodoxin in the intracellular. MNXR24364_i, no gene assigned.
- S-adenosyl-L-methionine + a reduced flavodoxin + a [formate C acetyltransferase]-glycine ⇌ a [formate C acetyltransferase]-glycin -2-yl radical + a flavodoxin semiquinone + 5'-deoxyadenosine + L-methionine zwitterion in the intracellular. MNXR49917_i (EC 1.97.1.4), encoded by MetaCyc_GHAS_2385_MONOMER.
- H(+) + S-adenosyl-L-homocysteine + 5'-deoxyadenosine + L-methionine zwitterion + an unsulfurated sulfur acceptor + 2-methylthio-N-6-isopentyl adenosine-37 tRNA ⇌ 2 S-adenosyl-L-methionine + N-6-isopentyl adenosine-37 tRNA + S-sulfanyl-[acceptor] in the intracellular. MNXR49860_i (EC 2.8.1.-), encoded by MetaCyc_GHAS_2212_MONOMER.
- H(+) + biotin + 2 5'-deoxyadenosine + 2 L-methionine zwitterion + an unsulfurated sulfur acceptor ⇌ dethiobiotin(1-) + 2 S-adenosyl-L-methionine + S-sulfanyl-[acceptor] in the intracellular. MNXR49040_i (EC 2.8.1.6), encoded by MetaCyc_GHAS_1297_MONOMER.
- an L-cysteine desulfurase + S-sulfanyl-[acceptor] ⇌ an [L-cysteine desulfurase]-S-sulfanyl-L-cysteine + a sulfur acceptor in the intracellular. MNXR49618_i, encoded by MetaCyc_GHAS_2369_MONOMER.
- L-cysteine zwitterion + an L-cysteine desulfurase ⇌ L-alanine zwitterion + an [L-cysteine desulfurase]-S-sulfanyl-L-cysteine in the intracellular. MNXR24160_i (EC 2.8.1.7), encoded by MetaCyc_GHAS_2369_MONOMER or MetaCyc_GHAS_2370_MONOMER.
- AMP + an L-cysteine desulfurase + a thiocarboxy-adenylated-[ThiS-Protein] ⇌ an [L-cysteine desulfurase]-S-sulfanyl-L-cysteine + a carboxy-adenylated-[ThiS sulfur-carrier protein] in the intracellular. MNXR22265_i, no gene assigned.
- a ThiI sulfur-carrier protein + AMP + a thiocarboxy-adenylated-[ThiS-Protein] ⇌ a [ThiI sulfur-carrier protein]-S-sulfanylcysteine + a carboxy-adenylated-[ThiS sulfur-carrier protein] in the intracellular. MNXR24016_i, no gene assigned.
- L-cysteine zwitterion + a [ThiI sulfur-carrier protein]-L-cysteine ⇌ a [ThiI sulfur-carrier protein]-S-sulfanylcysteine + L-alanine zwitterion in the intracellular. MNXR49832_i (EC 2.8.1.7), encoded by MetaCyc_GHAS_2369_MONOMER.
- H(+) + a pimelyl-[acp] + L-alanine zwitterion ⇌ 8-amino-7-oxononanoic acid zwitterion + CO(2) + holo-[acyl-carrier protein] in the intracellular. MNXR37414_i (EC 2.3.1.47), encoded by MetaCyc_GHAS_2880_MONOMER.
- a cis,cis-delta11,23-3-oxo-C42:2-[acp] + CO(2) + holo-[acyl-carrier protein] ⇌ a cis,cis-delta9,21-C40:2-[acp] + a malonyl-[acp] in the intracellular. MNXR64070_i (EC 2.3.1.179), encoded by MetaCyc_GHAS_2449_MONOMER.
- CO(2) + a 3-oxo-myristoyl-[acp] + holo-[acyl-carrier protein] ⇌ a dodecanoyl-[acp] + a malonyl-[acp] in the intracellular. MNXR37884_i (EC 2.3.1.41), no gene assigned.
- a cis,cis-delta13,31-C50:2-[acp] + a malonyl-[acp] ⇌ a cis,cis-delta15,33-3-oxo-C52:2-[acp] + CO(2) + holo-[acyl-carrier protein] in the intracellular. MNXR64016_i (EC 2.3.1.179), encoded by MetaCyc_GHAS_2449_MONOMER.
- H(+) + a cis,cis-delta15,33-3-oxo-C52:2-[acp] + NADPH ⇌ a cis,cis-delta15,33-3-hydroxy C52:2-[acp] + NADP(+) in the intracellular. MNXR64017_i (EC 1.1.1.100), encoded by MetaCyc_GHAS_2447_MONOMER.
- H(+) + a cis-delta5-3-oxo-C24:1-[acp] + NADPH ⇌ a cis-delta5-3-hydroxyC24:1-[acp] + NADP(+) in the intracellular. MNXR64080_i (EC 1.1.1.100), encoded by MetaCyc_GHAS_2447_MONOMER.
- H(+) + a trans-2-enoyl-[acyl-carrier protein] + NADPH ⇌ NADP(+) + a 2,3,4-saturated fatty acyl-[acp] in the intracellular. MNXR20331_i (EC 1.3.1.10), no gene assigned.
- H(+) + NADH(2-) + a trans-2-enoyl-[acyl-carrier protein] ⇌ a 2,3,4-saturated fatty acyl-[acp] + NAD(+) in the intracellular. MNXR20330_i (EC 1.3.1.9), no gene assigned.
- CO(2) + a 3-oxoacyl-[acp] + holo-[acyl-carrier protein] ⇌ a 2,3,4-saturated fatty acyl-[acp] + a malonyl-[acp] in the intracellular. MNXR36837_i (EC 2.3.1.41), encoded by MetaCyc_GHAS_2445_MONOMER.
- a 1,2-diacylglycerol-3-phosphate + holo-[acyl-carrier protein] ⇌ 1-acyl-sn-glycerol 3-phosphate + a 2,3,4-saturated fatty acyl-[acp] in the intracellular. MNXR63931_i (EC 2.3.1.51), no gene assigned.
- a 1,2-diacylglycerol-3-phosphate + holo-[acyl-carrier protein] ⇌ 1-acyl-sn-glycerol 3-phosphate + acyl-[acyl-carrier protein] in the intracellular. acyl-ACP:1-acyl-sn-glycerol-3-phosphate 2-O-acyltransferase (EC 2.3.1.51), encoded by MetaCyc_GHAS_397_MONOMER or MetaCyc_GHAS_1202_MONOMER.
- sn-glycerol 3-phosphate(2-) + acyl-[acyl-carrier protein] ⇌ 1-acyl-sn-glycerol 3-phosphate + holo-[acyl-carrier protein] in the intracellular. acyl-ACP:sn-glycerol-3-phosphate 1-O-acyltransferase (EC 2.3.1.15), no gene assigned.
- a cis,cis-delta7,25-C44:2-[acp] + a malonyl-[acp] ⇌ a cis,cis-delta9,27-3-oxo-C46:2-[acp] + CO(2) + holo-[acyl-carrier protein] in the intracellular. MNXR64069_i (EC 2.3.1.179), encoded by MetaCyc_GHAS_2449_MONOMER.
- H(+) + a cis,cis-delta9,27-3-oxo-C46:2-[acp] + NADPH ⇌ a cis,cis-delta9,27-3-hydroxyC46:2-[acp] + NADP(+) in the intracellular. MNXR64073_i (EC 1.1.1.100), encoded by MetaCyc_GHAS_2447_MONOMER.
- H(+) + NADPH + a 3-oxo-myristoyl-[acp] ⇌ NADP(+) + an (3R)-3-hydroxymyristoyl-[acp] in the intracellular. MNXR23878_i (EC 1.1.1.100), encoded by MetaCyc_GHAS_2447_MONOMER.
- H2O + a trans tetradec-2-enoyl-[acp] ⇌ an (3R)-3-hydroxymyristoyl-[acp] in the intracellular. MNXR23879_i (EC 4.2.1.59), no gene assigned.
- UDP-N-acetyl-alpha-D-glucosamine(2-) + an (3R)-3-hydroxymyristoyl-[acp] ⇌ UDP-3-O-[(3R)-3-hydroxytetradecanoyl]-N-acetyl-alpha-D-glucosamine + holo-[acyl-carrier protein] in the intracellular. MNXR38095_i (EC 2.3.1.129), encoded by MetaCyc_GHAS_2681_MONOMER.
- CO(2) + a 3-oxo-dodecanoyl-[acp] + holo-[acyl-carrier protein] ⇌ a decanoyl-[acp] + a malonyl-[acp] in the intracellular. MNXR37883_i (EC 2.3.1.41), no gene assigned.
- H(+) + NADH(2-) + a trans-Δ2-decenoyl-[acp] ⇌ a decanoyl-[acp] + NAD(+) in the intracellular. MNXR23951_i (EC 1.3.1.9), no gene assigned.
- H(+) + NADH(2-) + ketone ⇌ a secondary alcohol + NAD(+) in the intracellular. Secondary_alcohol:NAD+ oxidoreductase (EC 1.1.1.1, 1.1.1.-), encoded by MetaCyc_GHAS_2116_MONOMER.
- H(+) + NADH(2-) + 2-methylbutanal ⇌ 2-methylbutan-1-ol + NAD(+) in the intracellular. MNXR22908_i (EC 1.1.1.1), encoded by MetaCyc_GHAS_2116_MONOMER.
- H(+) + NADH(2-) + a trans dodec-2-enoyl-[acp] ⇌ a dodecanoyl-[acp] + NAD(+) in the intracellular. MNXR23952_i (EC 1.3.1.9), no gene assigned.
- H(+) + NADH(2-) + FMNH2 + dioxygen ⇌ 5,6-dimethylbenzimidazole + D-erythrose 4-phosphate(2-) + unknown + NAD(+) in the intracellular. MNXR23444_i (EC 1.14.99.40), encoded by MetaCyc_GHAS_51_MONOMER.
- selenophosphate + tRNA containing 5-methylaminomethyl-2-thiouridylate ⇌ tRNA containing 5-methylaminomethyl-2-selenouridine + unknown in the intracellular. MNXR24134_i, encoded by MetaCyc_GHAS_2310_MONOMER.
- H2O + fatty aldehyde + NAD(+) ⇌ 2 H(+) + NADH(2-) + a 2,3,4-saturated fatty acid in the intracellular. MNXR64144_i (EC 1.2.1.-), no gene assigned.
- diphosphate(3-) + AMP + a 2,3,4-saturated fatty acyl CoA ⇌ CoA + ATP + a 2,3,4-saturated fatty acid in the intracellular. MNXR61858_i (EC 6.2.1.3), encoded by MetaCyc_GHAS_319_MONOMER or MetaCyc_GHAS_644_MONOMER or MetaCyc_GHAS_1605_MONOMER or MetaCyc_GHAS_2069_MONOMER or MetaCyc_GHAS_2187_MONOMER or MetaCyc_GHAS_2189_MONOMER or MetaCyc_GHAS_2807_MONOMER or MetaCyc_GHAS_2919_MONOMER or MetaCyc_GHAS_3211_MONOMER.